Starch and sucrose metabolism in Moorella thermoacetica (strain ATCC 39073)
Subsystem of Path2Models BMID000000141240, a genome-scale metabolic model of Moorella thermoacetica (strain ATCC 39073). It holds 13 reactions and 17 genes.
The model assigns no subsystems; reactions are grouped by the KEGG pathway of their KEGG reaction, so a group may be only a fragment of its pathway. Arrows are two-way because the pipeline did not curate directions.

reaction | equation | compartment | EC | gene rule | PMID
MNXR35757_i: alpha-D-Glucose 6-phosphate ketol-isomerase | beta-D-fructofuranose 6-phosphate(2-) <-> alpha-D-glucose 6-phosphate(2-) | intracellular | 5.3.1.9 | Moth_0508 or Moth_0610 or MetaCyc_GH0A_532_MONOMER | -
MNXR14890_i: ATP:alpha-D-glucose 6-phosphotransferase | H(+) + alpha-D-glucose 6-phosphate(2-) + ADP <-> ATP + alpha-D-glucose | intracellular | 2.7.1.1, 2.7.1.2 | Moth_0832 | -
MNXR14508_i: maltose glucohydrolase | maltose + H2O <-> 2 alpha-D-glucose | intracellular | 3.2.1.20 | Moth_1850 | -
MNXR14892_i: alpha-D-Glucose 6-phosphate phosphohydrolase | H2O + alpha-D-glucose 6-phosphate(2-) <-> phosphate + alpha-D-glucose | intracellular | 3.1.3.9 | Moth_0832 | -
MNXR59394_i: UDPglucose:D-glucose-6-phosphate 1-alpha-D-glucosyltransferase | H(+) + UDP + alpha,alpha-trehalose 6-phosphate(2-) <-> alpha-D-glucose 6-phosphate(2-) + UDP-D-glucose(2-) | intracellular | 2.4.1.15 | Moth_1367 or MetaCyc_GH0A_1424_MONOMER | -
MNXR34277_i: alpha-D-Glucose 1-phosphate 1,6-phosphomutase | alpha-D-glucose 6-phosphate(2-) <-> alpha-D-glucose 1-phosphate(2-) | intracellular | 5.4.2.10, 5.4.2.2, 5.4.2.5, 5.4.2.6, 5.4.2.8 | MetaCyc_GH0A_238_MONOMER | -
MNXR37123_i: UTP:alpha-D-glucose-1-phosphate uridylyltransferase | H(+) + diphosphate(3-) + UDP-D-glucose(2-) <-> H(+) + UTP (3-) + alpha-D-glucose 1-phosphate(2-) | intracellular | 2.7.7.9 | Moth_1369 or MetaCyc_GH0A_1426_MONOMER | -
MNXR59323_i: 1,4-alpha-D-Glucan:orthophosphate alpha-D-glucosyltransferase | linear maltodextrin + alpha-D-glucose 1-phosphate(2-) <-> starch + phosphate | intracellular | 2.4.1.1 | Moth_1852 | -
MNXR61295_i: R09995 | alpha,alpha-trehalose <-> starch | intracellular | - | Moth_1809 or Moth_1811 | -
MNXR5121_i: Trehalose-6-phosphate phosphohydrolase | H2O + alpha,alpha-trehalose 6-phosphate(2-) <-> alpha,alpha-trehalose + phosphate | intracellular | 3.1.3.12 | Moth_1368 or MetaCyc_GH0A_1425_MONOMER | -
MNXR59801_i: 1,4-alpha-D-Glucan:1,4-alpha-D-glucan 4-alpha-D-glycosyltransferase | maltose <-> D-glucopyranose + linear maltodextrin | intracellular | 2.4.1.25 | Moth_1850 | -
MNXR59368_i: ADP-glucose:1,4-alpha-D-glucan 4-alpha-D-glucosyltransferase | linear maltodextrin + ADP <-> ADP-D-glucose + linear maltodextrin | intracellular | 2.4.1.21 | Moth_1936 | -
MNXR35952_i: ATP:D-fructose 6-phosphotransferase | H(+) + ADP + beta-D-fructofuranose 6-phosphate(2-) <-> beta-D-fructofuranose + ATP | intracellular | 2.7.1.1, 2.7.1.4 | MetaCyc_GH0A_868_MONOMER | -

Genes: Moth_0508, Moth_0610, MetaCyc_GH0A_532_MONOMER, Moth_0832, Moth_1369, MetaCyc_GH0A_1426_MONOMER, Moth_1367, MetaCyc_GH0A_1424_MONOMER, Moth_1368, MetaCyc_GH0A_1425_MONOMER, Moth_1852, Moth_1850, Moth_1936, Moth_1809, Moth_1811, MetaCyc_GH0A_868_MONOMER, MetaCyc_GH0A_238_MONOMER